Cofactor and Prosthetic Group Biosynthesis in Escherichia coli str. K-12 substr. MG1655
Subsystem of iteration2_140601_ijo1366_reduced (dmccloskey/SBaaS), a genome-scale metabolic model of Escherichia coli str. K-12 substr. MG1655. It holds 37 reactions and 15 genes.

1. FAD reductase (FADRx), EC 1.5.1.36, 1.5.1.37, 1.5.1.45
   FAD + NADH + H+ => FADH2 + NAD+  (cytoplasm)
   Genes: fre [b3844]

2. isochorismate synthase (ICHORS), EC 5.4.4.2
   chorismate => Isochorismate  (cytoplasm)
   Genes: menF [b2265]

3. COFACTOR_2
   6 H+ + 3 Fumarate + Uroporphyrinogen III + Isochorismate + Fe2+ + ATP + O2 + all-trans-Octaprenyl diphosphate + 2-Oxoglutarate => 2 Diphosphate + Pyruvate + 3 Succinate + 2-Demethylmenaquinol 8 + 8 CO2 + Protoheme + AMP + 3 H2O  (cytoplasm)

4. COFACTOR_3_amet
   NADPH + L-Tyrosine + Uroporphyrinogen III + Farnesyl diphosphate + 4 S-Adenosyl-L-methionine + Fe2+ + 2-Demethylmenaquinol 8 + ATP + Cob(I)alamin + Protoheme + NAD+ + 3 L-seryl-AMP + H2O + 3 (2,3-Dihydroxybenzoyl)adenylate => NADH + 15 H+ + NADP+ + Heme O + p-Cresol + Adenosylcobalamin + Siroheme + Inorganic triphosphate + Enterochelin + L-Methionine + 5'-Deoxyadenosine + Diphosphate + 6 AMP + dehydroglycine + Menaquinol 8 + 3 S-Adenosyl-L-homocysteine  (cytoplasm)

5. 5'-deoxyadenosine nuclosidase (5DOAN)
   5'-Deoxyadenosine + H2O => Adenine + 5'-deoxyribose  (cytoplasm)
   Genes: mtn [b0159]

6. THIAMIN
   NADPH + IscS with bound sulfur + S-Adenosyl-L-methionine + 3 ATP + dehydroglycine + 1-deoxy-D-xylulose 5-phosphate + 5-amino-1-(5-phospho-D-ribosyl)imidazole => H+ + NADP+ + carbon monoxide + Formate + Thiamine diphosphate + IscS sulfur acceptor protein + L-Methionine + 5'-Deoxyadenosine + 2 ADP + 2 Diphosphate + CO2 + AMP + 2 H2O  (cytoplasm)

7. ISC Cysteine desulfuration (ICYSDS)
   IscS sulfur acceptor protein + L-Cysteine => IscS with bound sulfur + L-Alanine  (cytoplasm)
   Genes: iscS [b2530]

8. COFACTOR_11_amet
   [2Fe-2S] iron-sulfur cluster + 4 NADPH + L-Alanine + IscU scaffold protein + 3 S-Adenosyl-L-methionine + 2 Malonyl-[acyl-carrier protein] + Malonyl-CoA + ATP + IscS with bound sulfur => IscS sulfur acceptor protein + S-Adenosyl-L-homocysteine + 4 NADP+ + H2O + L-Methionine + 2 CO2 + 2 acyl carrier protein + Methanol + S-Adenosyl-4-methylthio-2-oxobutanoate + 5'-Deoxyadenosine + 2 H+ + ADP + Phosphate + IscU with bound [2Fe-2S] cluster + Biotin + CoA  (cytoplasm)

9. ISC [2Fe-2S] Transfer (I2FE2ST)
   IscU with bound [2Fe-2S] cluster + 4 H+ => [2Fe-2S] iron-sulfur cluster + IscU scaffold protein  (cytoplasm)
   Genes: iscA [b2528] and iscU [b2529]

10. ISC [2Fe-2S] Synthesis (I2FE2SS)
   FADH2 + 2 IscS with bound sulfur + 2 Fe2+ + IscU scaffold protein => 2 IscS sulfur acceptor protein + FAD + IscU with bound [2Fe-2S] cluster + 6 H+  (cytoplasm)
   Genes: cyaY [b3807] and iscS [b2530] and iscU [b2529]

11. COFACTOR_4
   2 FADH2 + 2 IscS with bound sulfur + 2 Fe2+ + IscU with bound [2Fe-2S] cluster => 2 IscS sulfur acceptor protein + 2 FAD + [4Fe-4S] iron-sulfur cluster + IscU scaffold protein  (cytoplasm)

12. COFACTOR_8_amet
   NAD+ + 2 H+ + Octanoyl-ACP (n-C8:0ACP) + [4Fe-4S] iron-sulfur cluster + 2 S-Adenosyl-L-methionine => 2 L-Methionine + 2 5'-Deoxyadenosine + [2Fe-2S] iron-sulfur cluster + NADH + lipoate (protein bound) + acyl carrier protein + 2 Fe2+  (cytoplasm)

13. MOLYBDOPTERIN_3
   NADH + H+ + IscS with bound sulfur + MoaD Protein with carboxylate + ATP => IscS sulfur acceptor protein + AMP + MoaD Protein with thiocarboxylate + Diphosphate + NAD+  (cytoplasm)

14. MOLYBDOPTERIN_1
   2 MoaD Protein with thiocarboxylate + Cu2+ + ATP + GTP + H2O => 2 MoaD Protein with carboxylate + 2 Diphosphate + 4 H+ + adenylated molybdopterin  (cytoplasm)

15. molybdenum cofactor synthase (MOCOS)
   adenylated molybdopterin + 2 H+ + Molybdate => AMP + molybdenum cofactor + Cu2+ + H2O  (cytoplasm)
   Genes: moeA [b0827]

16. COFACTOR_5
   2 H+ + molybdenum cofactor + adenylated molybdopterin + 2 GTP => 2 Diphosphate + Cu2+ + bis-molybdopterin guanine dinucleotide + AMP  (cytoplasm)

17. MOLYBDOPTERIN_2
   2 H+ + CTP + 2 molybdenum cofactor + GTP => 2 Diphosphate + molybdopterin cytosine dinucleotide + molybdopterin guanine dinucleotide  (cytoplasm)

18. 1-deoxy-D-xylulose 5-phosphate synthase (DXPS), EC 2.2.1.7
   Pyruvate + H+ + Glyceraldehyde 3-phosphate => 1-deoxy-D-xylulose 5-phosphate + CO2  (cytoplasm)
   Genes: dxs [b0420]

19. COFACTOR_7
   CTP + NADPH + ATP + 2 H+ + 2 Flavodoxin reduced + 1-deoxy-D-xylulose 5-phosphate => ADP + Diphosphate + 1-hydroxy-2-methyl-2-(E)-butenyl 4-diphosphate + 2 flavodoxin semi oxidized + CMP + NADP+ + H2O  (cytoplasm)

20. 1-hydroxy-2-methyl-2-(E)-butenyl 4-diphosphate reductase (ipdp) (IPDPS), EC 1.17.1.2
   NADH + H+ + 1-hydroxy-2-methyl-2-(E)-butenyl 4-diphosphate => Isopentenyl diphosphate + NAD+ + H2O  (cytoplasm)
   Genes: ispH [b0029]

21. Octaprenyl pyrophosphate synthase (OCTDPS), EC 2.5.1.90
   5 Isopentenyl diphosphate + Farnesyl diphosphate => 5 Diphosphate + all-trans-Octaprenyl diphosphate  (cytoplasm)
   Genes: ispB [b3187]

22. COFACTOR_9_amet
   1.5 O2 + chorismate + all-trans-Octaprenyl diphosphate + 3 S-Adenosyl-L-methionine => 2 H+ + CO2 + Pyruvate + Diphosphate + Ubiquinol-8 + 3 S-Adenosyl-L-homocysteine  (cytoplasm)

23. Undecaprenyl diphosphate synthase (UDCPDPS), EC 2.5.1, 2.5.1.31, 2.5.1.
   8 Isopentenyl diphosphate + Farnesyl diphosphate => Undecaprenyl diphosphate + 8 Diphosphate  (cytoplasm)
   Genes: ispU [b0174]

24. COFACTOR_6
   2 Isopentenyl diphosphate + 1-hydroxy-2-methyl-2-(E)-butenyl 4-diphosphate + H+ + NADH => Farnesyl diphosphate + 2 Diphosphate + NAD+ + H2O  (cytoplasm)

25. VITB6
   D-Erythrose 4-phosphate + 1-deoxy-D-xylulose 5-phosphate + L-Glutamate + 4 NAD+ => 4 NADH + H2O + CO2 + 2-Oxoglutarate + 5 H+ + Pyridoxal 5'-phosphate + Phosphate  (cytoplasm)

26. COFACTOR_10
   2 ATP + H+ + Isochorismate + L-Serine + 4 Porphobilinogen + NAD+ + H2O => NADH + 4 Ammonium + Pyruvate + 2 Diphosphate + Uroporphyrinogen III + L-seryl-AMP + (2,3-Dihydroxybenzoyl)adenylate  (cytoplasm)

27. NADP phosphatase (NADPPPS), EC 3.1.3.-, 3.1.3.1, 3.1.3.2
   NADP+ + H2O => NAD+ + Phosphate  (cytoplasm)

28. GTHSYN
   Glycine + L-Glutamate + 2 ATP + L-Cysteine => 2 ADP + Reduced glutathione + 2 H+ + 2 Phosphate  (cytoplasm)

29. COFACTOR_1
   H+ + NADPH + ATP + L-Glutamate => Diphosphate + 5-Amino-4-oxopentanoate + NADP+ + AMP  (cytoplasm)

30. porphobilinogen synthase (PPBNGS), EC 4.2.1.24
   2 5-Amino-4-oxopentanoate => Porphobilinogen + H+ + 2 H2O  (cytoplasm)
   Genes: hemB [b0369]

31. COASYN
   3-Methyl-2-oxobutanoate + L-Cysteine + CTP + 5,10-Methylenetetrahydrofolate + L-Aspartate + 4 ATP + NADPH + H2O => NADP+ + 3 Diphosphate + 2 ADP + 5,6,7,8-Tetrahydrofolate + CMP + 2 CO2 + AMP + CoA  (cytoplasm)

32. THFSYN
   chorismate + 2 ATP + L-Glutamine + 3 H2O + GTP => 7,8-Dihydrofolate + 5 H+ + ADP + Formate + 2 Diphosphate + 2 Phosphate + Pyruvate + AMP + Glycolaldehyde  (cytoplasm)

33. dihydrofolate reductase (DHFR), EC 1.5.1.3
   7,8-Dihydrofolate + NADPH + H+ => 5,6,7,8-Tetrahydrofolate + NADP+  (cytoplasm)
   Genes: folM [b1606] or folA [b0048]

34. NADSYN_aerobic
   L-Aspartate + 3 ATP + Ammonium + Dihydroxyacetone phosphate + O2 + 5-Phospho-alpha-D-ribose 1-diphosphate => 3 Diphosphate + NADP+ + ADP + Phosphate + CO2 + AMP + 2 H2O + Hydrogen peroxide  (cytoplasm)

35. FADSYN_1
   2 6,7-Dimethyl-8-(1-D-ribityl)lumazine + 5 H2O + NADPH + GTP => 2 4-(1-D-Ribitylamino)-5-aminouracil + Ammonium + Diphosphate + NADP+ + Formate + Riboflavin + Phosphate  (cytoplasm)

36. FADSYN_2
   4-(1-D-Ribitylamino)-5-aminouracil + D-Ribulose 5-phosphate => H+ + 2 H2O + Formate + 6,7-Dimethyl-8-(1-D-ribityl)lumazine + Phosphate  (cytoplasm)

37. FADSYN_3
   2 ATP + Riboflavin => FAD + Diphosphate + ADP  (cytoplasm)

Genes: mtn, folM, folA, dxs, fre, cyaY, iscS, iscU, iscA, menF, ispH, moeA, ispB, hemB, ispU